No description (dengxiao01/model_contorl): genome-scale metabolic model of Glycine max
File rhea_SOYBN.COBRA-sbml3.xml in the GitHub repository dengxiao01/model_contorl.
Description: No description
Organism: Glycine max (Soybean) (Glycine hispida) (Strain: cv. Williams 82)
Lineage: Eukaryota, Viridiplantae, Streptophyta, Embryophyta, Tracheophyta, Spermatophyta, Magnoliopsida, eudicotyledons, Gunneridae, Pentapetalae, rosids, fabids, Fabales, Fabaceae, Papilionoideae, 50 kb inversion clade, NPAAA clade, indigoferoid/millettioid clade, Phaseoleae, Glycine, Glycine subgen. Soja

The model has 108 reactions, 224 metabolites and 131 genes. Metabolites by compartment: generic compartment 1 224.
The model file names no subsystems; reactions are grouped by the subsystem or pathway that their identifiers have in BiGG, VMH, KEGG or MetaCyc, so a group may be only a fragment of its pathway.

Subsystems (reactions, genes):
- Reactions with no subsystem: 47, 60
- Isoflavonoid biosynthesis: 6, 4
- Cofactor and Prosthetic Group Biosynthesis: 4, 4
- Purine metabolism: 2, 3
- Arginine and proline metabolism: 2, 2
- Glycolysis / Gluconeogenesis: 2, 2
- Flavonoid biosynthesis: 2, 7
- soybean saponin I biosynthesis: 2, 2
- base-degraded thiamine salvage: 2, 1
- Nitrogen metabolism: 2, 3
- Glyoxylate and dicarboxylate metabolism: 2, 3
- ROS Detoxification: 2, 5
- Glutamate metabolism;Nitrogen metabolism: 1, 2
- Glutamate metabolism: 1, 1
- Pyruvate metabolism: 1, 1
- Citric Acid Cycle: 1, 1
- Amino Acid Metabolism: 1, 1
- UREA CYCLE: 1, 1
- Phenylalanine metabolism: 1, 1
- Nicotinate and nicotinamide metabolism: 1, 1
- Linoleic acid metabolism: 1, 4
- alpha-Linolenic acid metabolism: 1, 1
- Amino acid metabolism: Lysine biosynthesis: 1, 1
- phytol salvage pathway: 1, 3
- Pyruvate metabolism/TCA Reactions: 1, 2
- superpathway of pterocarpan biosynthesis (via daidzein): 1, 1
- superpathway of pterocarpan biosynthesis (via formononetin): 1, 1
- resolvin D biosynthesis: 1, 1
- LINOLEATE METABOLISM: 1, 1
- Alternate Carbon Metabolism: 1, 1
- Purine catabolism: 1, 2
- Cell Envelope Biosynthesis: 1, 1
- One carbon pool by folate: 1, 1
- Purine and Pyrimidine Biosynthesis: 1, 1
- Valine, leucine, and isoleucine metabolism: 1, 1
- Anaplerotic Reactions: 1, 1
- Nucleotide Salvage Pathway: 1, 1
- Aromatic Compounds Degradation, B Ketoadipate pathway: 1, 2
- Amino acid metabolism: Cysteine and Methionine metabolism: 1, 1
- Glutathione metabolism: 1, 1
- Carbon fixation in photosynthetic organisms: 1, 1
- ascorbate recycling (cytosolic): 1, 1
- Valine, leucine and isoleucine degradation: 1, 1
- Urea cycle/amino group metabolism: 1, 1
- Porphyrin and chlorophyll metabolism: 1, 4